beta-Lactam resistance - Pseudoalteromonas sp. JSTW
KEGG pathway psjs01501
Organism: Pseudoalteromonas sp. JSTW (Prokaryotes > Bacteria > other Gammaproteobacteria > Pseudoalteromonas)
Projected from a reference pathway through KEGG orthologs, so not all of it need apply to this organism.
Only part of this genome's gene assignments is listed here.
Class: Human Diseases > Drug resistance: antimicrobial

[Interactions and regulation (reference wiring, genes placed by orthology)]
  bla inhibits beta-Lactam antibiotics.
  beta-Lactam antibiotics inhibits GZH31_14380 [mrcA], mrdA and the complex of GZH31_01260 [acrA]/GZH31_03165 [acrA]/GZH31_05345 [acrA] + tolC/GZH31_17005 [oprM].

[Genes]
  GZH31_16380: glycoside hydrolase family 3 C-terminal domain-containing protein [K01207; EC 3.2.1.52]
  GZH31_01260: efflux RND transporter periplasmic adaptor subunit [K03585]
  GZH31_03165: efflux RND transporter periplasmic adaptor subunit [K03585]
  GZH31_05345: efflux RND transporter periplasmic adaptor subunit [K03585]
  GZH31_14380: PBP1A family penicillin-binding protein [K05366; EC 2.4.99.28, 3.4.16.4]
  mrdA (GZH31_10430): penicillin-binding protein 2 [K05515; EC 3.4.16.4]
  tolC (GZH31_12875): outer membrane protein [K12340]
  bla (GZH31_08985): metallo-beta-lactamase class B [K17837; EC 3.5.2.6]
  GZH31_17005: efflux transporter outer membrane subunit [K18139]
